Reactions with no subsystem in Bilophila wadsworthia ATCC 49260 (part 1 of 2)
Subsystem of Generated by homology with MetaCyc database (JunGeng/Microbiota-D3), a genome-scale metabolic model of Bilophila wadsworthia ATCC 49260. It holds 300 reactions and 416 genes.

1. 3',5'-nucleoside bisphosphate phosphatase (RXN-16009), EC 3.1.3.97
   Nucleoside-3-5-bisphosphate + H2O -> Nucleoside-Monophosphates + phosphate  (system)
   Genes: WP_029435618.1

2. L-allo-threonine dehydrogenase (RXN-16000)
   L-allo-threonine + NADP+ -> L-2-amino-3-oxobutanoate + NADPH + H+  (system)
   Genes: WP_005024029.1 or WP_005028185.1

3. sodium dodecyl sulfatase (RXN-15761)
   dodecyl sulfate + H2O -> 1-dodecanol + H+ + sulfate  (system)
   Genes: WP_029434312.1

4. homoserine racemase (RXN0-7285)
   L-homoserine <-> D-homoserine  (system)
   Genes: WP_005028549.1

5. palmitoleoyl-CoA synthetase (transporting) (RXN0-7248), EC 6.2.1.3
   ATP + CoA + palmitoleate -> AMP + palmitoleoyl-CoA + diphosphate  (system)
   Genes: WP_029435637.1
   Evidence: PMID 10328825, 12966144, 12034706

6. oleoyl-CoA synthetase (transporting) (RXN0-7239), EC 6.2.1.3
   ATP + CoA + oleate -> AMP + oleoyl-CoA + diphosphate  (system)
   Genes: WP_029435637.1
   Evidence: PMID 10328825, 12966144, 12034706

7. cis-vaccenoyl-CoA synthetase (transporting) (RXN0-7238), EC 6.2.1.3
   ATP + CoA + cis-vaccenate -> AMP + cis-vaccenoyl-CoA + diphosphate  (system)
   Genes: WP_029435637.1
   Evidence: PMID 10328825, 12966144, 12034706

8. glycolate dehydrogenase (RXN0-7229), EC 1.1.99.14
   ETR-Quinones + glycolate -> ETR-Quinols + glyoxylate  (system)
   Genes: WCP94_RS10960 or WCP94_RS07645 or WP_029434414.1 or WP_029434810.1

9. tRNA (5-methoxycarbonylmethoxyuridine)-ribose methyltransferase (RXN0-7168)
   5-methoxycarbonylmethoxyU34-tRNA + S-Adenosyl-L-methionine -> S-adenosyl-L-homocysteine + H+ + a 5-(methoxycarbonylmethoxy)-2'-O-methyluridine34 in tRNA  (system)
   Genes: WP_029435854.1

10. oxidized nucleoside triphosphate pyrophosphohydrolase;2-hydroxy-dATP diphosphatase (RXN0-6957), EC 3.6.1.56
   2-hydroxy-dATP + H2O -> 2-hydroxy-dAMP + diphosphate + H+  (system)
   Genes: WP_005025212.1
   Evidence: PMID 11756418, 11139615

11. glycerol-2-phosphate phosphatase;glycerol-2-phosphatase (GLYCEROL-2-PHOSPHATASE-RXN), EC 3.1.3.19
   glycerol 2-phosphate + H2O -> glycerol + phosphate  (system)
   Genes: WP_029435466.1

12. (S)-NADHX dehydratase (RXN0-6727), EC 4.2.1.136
   ADP + (S)-NADHX -> AMP + NADH + H+ + phosphate  (system)
   Genes: WP_029436621.1
   Evidence: PMID 21994945

13. inosine triphosphate pyrophosphatase (RXN0-6382), EC 3.6.1.66, 3.6.1.9
   ITP + H2O -> IMP + diphosphate + H+  (system)
   Genes: WP_029436927.1

14. GTPase;GTP triphosphatase;GTP phosphatase;GTP phosphohydrolase;GTPase, ribosome-stimulated (RXN0-5462), EC 3.6.5.1, 3.6.5.2, 3.6.5.3, 3.6.5.4, 3.6.5.5, 3.6.5.6, 3.6.1.15
   GTP + H2O -> GDP + H+ + phosphate  (system)
   Genes: WP_005026769.1 or typA or tuf or WP_005028160.1 or lepA or era or WP_029434354.1 or WP_029435362.1 or WP_029436229.1 or WP_029436924.1 or WP_051643736.1

15. diguanylate cyclase (RXN0-5359), EC 2.7.7.65
   2 GTP -> cyclic di-3',5'-guanylate + 2 diphosphate  (system)
   Genes: WP_029434994.1 or WP_029436767.1 or WP_051643808.1

16. c-di-GMP phosphodiesterase;cyclic di-GMP phosphodiesterase (RXN0-4181), EC 3.1.4.52
   cyclic di-3',5'-guanylate + H2O -> 5'-phosphoguanylyl(3'rarr5')guanosine + H+  (system)
   Genes: WP_029434315.1 or WP_029434444.1 or WP_029434510.1 or WP_029434531.1 or WP_029434532.1 or WP_029434720.1 or WP_029435397.1 or WP_029435551.1 or WP_029435734.1 or WP_029435737.1 or WP_029436242.1 or WP_081847454.1

17. allothreonine acetaldehyde-lyase (glycine-forming) (RXN0-5234)
   ALLO-THR -> acetaldehyde + glycine  (system)
   Genes: WP_029436273.1

18. Ap3A synthetase (RXN0-5209)
   ADP + ATP + H+ -> bis(5'-adenosyl) triphosphate + diphosphate  (system)
   Genes: WP_005028883.1

19. Ap4A synthetase (RXN0-5208)
   2 ATP + H+ -> bis(5'-adenosyl) tetraphosphate + diphosphate  (system)
   Genes: WP_005028883.1

20. murein hydrolase (RXN0-5190)
   Peptidoglycan-dimer -> GlcNAc-1-6-anhydro-MurNAc-pentapeptide + NAcMur-Peptide-NAcGlc-Undecaprenols  (system)
   Genes: WP_016360716.1 or WP_029435392.1 or WP_029436102.1 or WP_051643835.1

21. 3 methyl-adenine DNA glycosylase (RXN0-5189), EC 3.2.2.20
   DNA-3-methyladenines + H2O -> 3-methyladenine + DNA with removed adenine mismatch leaving an AP site  (system)
   Genes: WP_005026106.1

22. dTTP pyrophosphatase;dTTP pyrophosphohydrolase (RXN0-5107), EC 3.6.1.9
   dTTP + H2O -> diphosphate + H+ + dTMP  (system)
   Genes: WP_051643929.1

23. 10-formyltetrahydrofolate dehydrogenase (FORMYLTETRAHYDROFOLATE-DEHYDROGENASE-RXN), EC 1.5.1.6
   FORMYL-THF-GLU-N + NADP+ + H2O <-> CO2 + NADPH + H+ + H4PteGlun  (system)
   Genes: WP_029436148.1

24. aminopeptidase (RXN0-5052)
   Aminopeptidase-Substrates + H2O -> Amino-Acids-20 + 2 H+ + C-terminal proteinogenic amino-acid residue  (system)
   Genes: WP_005029343.1

25. p-aminobenzoylglutamate hydrolase;p-aminobenzoyl-glutamate hydrolase (RXN0-5040)
   N-(4-aminobenzoyl)-L-glutamate + H2O -> L-glutamate + 4-aminobenzoate  (system)
   Genes: WP_029435601.1

26. protein-(glutamine-N5) methyltransferase (RXN-14992), EC 2.1.1.297
   -Gln- + S-Adenosyl-L-methionine -> S-adenosyl-L-homocysteine + H+ + N(5)-methyl-L-glutamine residue  (system)
   Genes: WP_029435971.1

27. peptidoglycan DD-endopeptidase MepM;murein DD-endopeptidase;peptidoglycan DD-endopeptidase MepH;meso-diaminopimelic acid-D-alanyl endopeptidase (RXN0-3461)
   CPD0-1181 + H2O -> CPD0-1182 + CPD0-1183  (system)
   Genes: WP_005028140.1 or WP_029434421.1 or WP_029435465.1

28. isoaspartyl dipeptidase;isoaspartyl dipeptide hydrolase (RXN0-3241), EC 3.4.19.5
   CPD-12991 + H2O -> Amino-Acids-20 + L-aspartate  (system)
   Genes: WP_029434892.1
   Evidence: PMID 7876157, 4880759

29. L-aspartate oxidase (RXN-9772)
   fumarate + L-aspartate -> 2-iminosuccinate + H+ + succinate  (system)
   Genes: WP_009369173.1

30. serine endoprotease (RXN0-3182)
   General-Protein-Substrates + H2O -> 2 H+ + 2 C-terminal proteinogenic amino-acid residue  (system)
   Genes: WP_029434427.1

31. cysteine sulfinate desulfinase (RXN0-279)
   3-sulfino-L-alanine + H2O -> L-alanine + H+ + sulfite  (system)
   Genes: WP_029436301.1

32. phenylhydantoinase (RXN0-275)
   D-phenylhydantoin + H2O -> N-carbamoyl-D-phenylglycine + H+  (system)
   Genes: WP_029436423.1

33. trans-aconitate 2-methyltransferase (RXN0-2441), EC 2.1.1.144
   trans-aconitate + S-Adenosyl-L-methionine -> S-adenosyl-L-homocysteine + (E)-3-(methoxycarbonyl)pent-2-enedioate  (system)
   Genes: WP_029435523.1

34. xanthosine triphosphate pyrophosphatase (RXN0-1603), EC 3.6.1.66
   H2O + XTP -> diphosphate + H+ + XMP  (system)
   Genes: WP_029436927.1

35. xanthosine-5'-phosphate:ammonia ligase (AMP-forming) (GMP-SYN-NH3-RXN)
   ammonium + ATP + XMP -> AMP + GMP + diphosphate + 2 H+  (system)
   Genes: WP_029435219.1

36. deoxyinosine triphosphate pyrophosphatase (RXN0-1602), EC 3.6.1.66
   dITP + H2O -> dIMP + diphosphate + H+  (system)
   Genes: WP_029436927.1

37. UDP-N-acetylgalactosamine 6-dehydrogenase (RXN-14756)
   UDP-N-acetyl-alpha-D-galactosamine + 2 NAD(P)+ + H2O -> UDP-N-acetyl-alpha-D-galactosaminouronate + 2 NADH-P-OR-NOP + 3 H+  (system)
   Genes: WP_029436377.1
   Evidence: PMID 10931835

38. flavin transferase (RXN-14461), EC 2.7.1.180
   FAD + -Thr- -> AMP + Protein-flavinated-threonines  (system)
   Genes: WP_029434349.1
   Evidence: PMID 23558683

39. dGMP 5'-phosphate phosphohydrolase;dGMP phosphatase (RXN-14142), EC 3.1.3.89
   dGMP + H2O -> 2'-deoxyguanosine + phosphate  (system)
   Genes: surE
   Evidence: PMID 15489502

40. glycerophosphoserine phosphodiesterase (RXN-14136), EC 3.1.4.46
   glycerophosphoserine + H2O -> sn-glycerol 3-phosphate + H+ + L-serine  (system)
   Genes: WP_005024889.1
   Evidence: PMID 18083802

41. 3-hydroxy acid dehydrogenase (RXN0-2201)
   NADP+ + L-serine -> 2-aminomalonate semialdehyde + NADPH + H+  (system)
   Genes: WP_005024029.1 or WP_005028185.1

42. L-serine dehydratase;L-serine ammonia-lyase;serine deaminase;L-serine deaminase (4.3.1.17-RXN), EC 4.3.1.17
   L-serine -> ammonium + pyruvate  (system)
   Genes: WP_029435657.1 or WP_029435944.1 or WP_029436945.1

43. D-alanine transaminase (RXN0-5240)
   D-alanine + pyridoxal 5'-phosphate <-> pyridoxamine 5'-phosphate + pyruvate  (system)
   Genes: WP_029436273.1

44. 4-hydroxy-4-methyl-2-oxoglutarate aldolase (RXN-12074), EC 4.1.3.17
   (R)-4-hydroxy-4-methyl-2-oxoglutarate <-> 2 pyruvate  (system)
   Genes: WP_029434809.1 or WP_029436390.1

45. pyruvate-flavodoxin oxidoreductase;pyruvate flavodoxin oxidoreductase (PYFLAVOXRE-RXN), EC 1.2.7.1
   CoA + Oxidized-flavodoxins + H+ + pyruvate <-> acetyl-CoA + CO2 + Reduced-flavodoxins  (system)
   Genes: WP_029434525.1

46. spermidine N8-acetyltransferase (RXN0-7165), EC 2.3.1.57
   acetyl-CoA + spermidine -> CoA + N8-acetylspermidine + H+  (system)
   Genes: WP_009379575.1
   Evidence: PMID 8077207

47. L-amino acid N-acyltransferase (RXN0-6948), EC 2.3.1.1
   acetyl-CoA + L-methionine -> CoA + N-acetyl-L-methionine + H+  (system)
   Genes: WP_005028206.1

48. (R)-2-hydroxyisocaproyl-CoA dehydratase activator (RXN-19890)
   2 ATP + 4Fe-4S+2 + Reduced-flavodoxins + 2 H2O -> 2 ADP + FMNH + 3 H+ + 2 phosphate + 2-Hydroxyglutaryl-CoA-Dehydratases  (system)
   Genes: WP_005024068.1

49. tryptophan synthase (TRYPSYN-RXN), EC 4.2.1.20
   (1S,2R)-1-C-(indol-3-yl)glycerol 3-phosphate + L-serine -> D-glyceraldehyde 3-phosphate + L-tryptophan + H2O  (system)
   Genes: WP_005029648.1 or WP_029436844.1

50. adenosine 3' nucleotidase;adenosine 3'-phosphate phosphohydrolase;3'AMP phosphatase (RXN-14126), EC 3.1.3.6
   adenosine 3'-monophosphate + H2O -> adenosine + phosphate  (system)
   Genes: surE
   Evidence: PMID 15489502

51. cytidine 3' nucleotidase;3'CMP phosphatase;cytidine 3'-phosphate phosphohydrolase (RXN-14090), EC 3.1.3.6
   cytidine-3'-monophosphate + H2O -> cytidine + phosphate  (system)
   Genes: surE
   Evidence: PMID 15489502

52. carbamate kinase (CARBAMATE-KINASE-RXN), EC 2.7.2.2
   ammonium + ATP + hydrogencarbonate <-> ADP + carbamoyl phosphate + H+ + H2O  (system)
   Genes: WP_029434377.1
   Evidence: PMID 16590733, 11078889

53. carbamoyltransferase (RXN0-6435)
   ATP + carbamoyl phosphate + C-terminal L-cysteine + H2O -> AMP + C-terminal S-carboxamide-L-cysteinyl residue + diphosphate + H+ + phosphate  (system)
   Genes: WP_029436349.1

54. [HypE]-S-carboxamide dehydratase (RXN-17943)
   ATP + C-terminal S-carboxamide-L-cysteinyl residue -> ADP + HypE-S-cyanate + H+ + phosphate  (system)
   Genes: hypE
   Evidence: PMID 15291820

55. AMP kinase (GTP) (RXN-14074), EC 2.7.4.4
   AMP + GTP -> ADP + GDP  (system)
   Genes: WP_029434915.1
   Evidence: PMID 8650159

56. glycerophosphoglycerol phosphodiesterase (RXN-14073), EC 3.1.4.46
   glycerophosphoglycerol + H2O -> glycerol + sn-glycerol 3-phosphate + H+  (system)
   Genes: WP_005024889.1
   Evidence: PMID 18083802

57. GTP:adenosylcobinamide phosphotransferase (RXN-14063), EC 2.7.1.156
   adenosylcobinamide + GTP -> adenosyl-cobinamide phosphate + GDP + H+  (system)
   Genes: WP_005023837.1 or WP_029436220.1

58. ATPase;ATP phosphatase;ATP triphosphatase (ATPASE-RXN), EC 3.6.1.15, 3.6.1.3
   ATP + H2O -> ADP + H+ + phosphate  (system)
   Genes: ychF

59. acetylpolyamine amidohydrolase (ACETYLPUTRESCINE-DEACETYLASE-RXN), EC 3.5.1.62
   N-acetylputrescine + H2O -> acetate + putrescine  (system)
   Genes: WP_005030546.1

60. NADPHX epimerase (RXN-13142), EC 5.1.99.6
   (R)-NADPHX -> (S)-NADPHX  (system)
   Genes: WP_029436621.1
   Evidence: PMID 21994945

61. (S)-NADPHX dehydratase (RXN-13141), EC 4.2.1.136
   ADP + (S)-NADPHX -> AMP + NADPH + H+ + phosphate  (system)
   Genes: WP_029436621.1
   Evidence: PMID 21994945

62. 2-acylglycerophosphoethanolamine acyltransferase (ACYLGPEACYLTRANS-RXN), EC 2.3.1.40
   2-ACYL-GPE + Acyl-[acyl-carrier protein] <-> Acyl carrier protein + L-1-PHOSPHATIDYL-ETHANOLAMINE  (system)
   Genes: WP_029435055.1

63. acyl-ACP synthetase (RXN-5741), EC 6.2.1.47
   Acyl carrier protein + ATP + octanoate -> AMP + Octanoyl-ACP + diphosphate  (system)
   Genes: WP_029435055.1

64. acyl-ACP synthetase (RXN0-5513)
   Acyl carrier protein + ATP + CPD66-39 -> AMP + diphosphate + Saturated-Fatty-Acyl-ACPs  (system)
   Genes: WP_029435055.1

65. D-ornithyl-Nepsilon-L-lysine synthase (RXN-13083)
   ATP + D-ornithine + L-lysine <-> ADP + epsilon-(D-ornithyl)-L-lysine + H+ + phosphate  (system)
   Genes: WP_029436772.1
   Evidence: PMID 21455182, 21525873

66. O6-alkylguanine-DNA-alkyltransferase;O-6-methylguanine-DNA methyltransferase (2.1.1.63-RXN), EC 2.1.1.63
   DNA (CONTAINING 6-O-METHYLGUANINE) + PROT-CYS -> DNA-Guanines + Protein-S-methyl-L-cysteine  (system)
   Genes: WP_005025575.1 or WP_005026376.1

67. UMP phosphatase;5'-nucleotidase;ribonucleoside monophosphate phosphohydrolase;nucleoside 5'-monophosphate phosphatase;5'-ribonucleotidase;pyrimidine nucleotidase (5-NUCLEOTID-RXN), EC 3.1.3.5
   Ribonucleoside-Monophosphates + H2O -> phosphate + Ribonucleosides  (system)
   Genes: surE or WP_029436247.1

68. 2,3-diaminopropionate ammonia-lyase (4.3.1.15-RXN), EC 4.3.1.15
   2-amino-3-ammoniopropanoate + H2O -> 2 ammonium + pyruvate  (system)
   Genes: WP_029436668.1

69. DNA-AP site lyase (4.2.99.18-RXN), EC 4.2.99.18
   DNA containing an apurinic/apyrimidinic site -> 3-terminal-unsaturated-sugars + 5-Phospho-terminated-DNAs + H+  (system)
   Genes: WP_016360680.1

70. DNA ligase (DNA-LIGASE-NAD+-RXN), EC 6.5.1.6, 6.5.1.2
   3-Hydroxy-Terminated-DNAs + 5-Phospho-terminated-DNAs + NAD+ -> AMP + DNA-N + beta-nicotinamide D-ribonucleotide + H+  (system)
   Genes: WP_029435650.1

71. lipoyl-protein ligase (RXN0-1138)
   Gcv-H + Lipoyl-ACP -> Acyl carrier protein + PROTEIN-LIPOYLLYSINE + H+  (system)
   Genes: WP_029434390.1

72. protein-methionine-S-oxide reductase (RXN-8668), EC 1.8.4.11
   (2S)-2-amino-4-[(S)-methylsulfinyl]butanoic acid residue + Red-Thioredoxin -> Ox-Thioredoxin + Protein-L-methionine + H2O  (system)
   Genes: WP_009368901.1 or WP_029435215.1

73. methionine aminopeptidase (3.4.11.18-RXN), EC 3.4.11.18
   Protein-With-N-Terminal-Met + H2O -> L-methionine + N-Terminal amino acid  (system)
   Genes: map or WP_029436652.1

74. N-benzylformamide deformylase (3.5.1.91-RXN), EC 3.5.1.91
   N-benzylformamide + H2O <-> benzylamine + formate  (system)
   Genes: WP_016360969.1 or WP_029434588.1 or WP_029434786.1 or WP_029434830.1 or WP_029434930.1 or WP_029435772.1

75. peptide deformylase (3.5.1.88-RXN), EC 3.5.1.88
   (2S)-2-(formylamino)-4-(methylthio)butanoyl + H2O -> formate + (2S)-2-ammonio-4-(methylsulfanyl)butanoyl  (system)
   Genes: def

76. muramoylpentapeptide carboxypeptidase;muramoyl pentapeptide carboxypeptidase (3.4.17.8-RXN), EC 3.4.17.8, 3.4.16.4
   UDP-N-acetyl-alpha-D-muramoyl-L-alanyl-gamma-D-glutamyl-meso-2,6-diaminopimeloyl-D-alanyl-D-alanine + H2O -> D-alanine + UDP-N-acetylmuramoyl-L-alanyl-gamma-D-glutamyl-meso-2,6-diaminopimeloyl-D-alanine  (system)
   Genes: WP_005028165.1

77. D-alanyl-D-alanine carboxypeptidase (RXN-19256), EC 3.4.16.4
   N-acetyl-muramoyl-(L-alanyl-gamma-D-glutamyl-L-lysyl-D-alanyl-D-alanine) + H2O <-> N-acetyl-muramoyl-(L-alanyl-gamma-D-glutamyl-L-lysyl-D-alanine) + D-alanine  (system)
   Genes: WP_005028165.1

78. D-alanyl-D-alanine carboxypeptidase (RXN-19249), EC 3.4.16.4
   Nalpha,Nepsilon-diacetyl-lysyl-D-alanyl-D-alanine + H2O <-> Nalpha,Nepsilon-diacetyl-lysyl-D-alanine + D-alanine + H+  (system)
   Genes: WP_005028165.1

79. DNA-formamidopyrimidine glycosylase (3.2.2.23-RXN), EC 3.2.2.23
   DNA-containing-diamino-hydro-formamidops + H2O -> 2,6-diamino-4-hydroxy-5-(N-methyl)formamidopyrimidine + DNA with removed adenine mismatch leaving an AP site  (system)
   Genes: WP_029436819.1

80. beta-N-acetylhexosaminidase;beta-N-acetylglucosaminidase;N-acetyl-beta-D-galactosaminidase (3.2.1.52-RXN), EC 3.2.1.52
   N-Acetyl-beta-D-Hexosaminides + H2O -> Alcohols + N-acetyl-beta-D-hexosamines  (system)
   Genes: WP_029435455.1

81. peroxiredoxin;lipid hydroperoxide peroxidase;thiol peroxidase (RXN0-5468), EC 1.11.1.15
   Alkyl-Hydro-Peroxides + Red-Thioredoxin -> Alcohols + Ox-Thioredoxin + H2O  (system)
   Genes: WP_029435580.1
   Evidence: PMID 12033427

82. N-acetylphosphatidylethanolamine-hydrolysing phospholipase (RXN-12116), EC 3.1.4.54
   N-Acylphosphatidylethanolamines + H2O -> 1-acyl-2-hexadecenoyl-sn-glycero-3-phosphate + N-Acylethanolamines + H+  (system)
   Genes: WP_029434419.1

83. methionine-S-sulfoxide reductase;methionine sulfoxide reductase (1.8.4.13-RXN), EC 1.8.4.13
   L-methionine-(S)-S-oxide + Red-Thioredoxin -> L-methionine + Ox-Thioredoxin + H2O  (system)
   Genes: WP_009368901.1 or WP_029435215.1

84. 3'-nucleotidase;nucleoside 3'-monophosphate phosphatase (3-NUCLEOTID-RXN), EC 3.1.3.6
   3-Phosphomonucleotides + H2O -> phosphate + Ribonucleosides  (system)
   Genes: surE

85. undecaprenyl-phosphate galactose phosphotransferase (2.7.8.6-RXN), EC 2.7.8.6
   UDP-alpha-D-galactose + di-trans,octa-cis-undecaprenyl phosphate <-> alpha-D-galactosyl-diphosphoundecaprenol + UMP  (system)
   Genes: WP_081847598.1

86. tRNA pseudouridine55 synthase (RXN-11839), EC 5.4.99.25
   a tRNA uridine55 -> a pseudouridine55 in tRNA  (system)
   Genes: WP_029435864.1

87. 23S rRNA pseudouridine955/2504/2580 synthase (RXN-11838), EC 5.4.99.24
   23S-rRNA-uridine955-2504-2580 -> 23S-rRNA-pseudouridine955-2504-2580  (system)
   Genes: WP_029436332.1

88. 23S rRNA pseudouridine1911/1915/1917 synthase (RXN-11837), EC 5.4.99.23
   23S-rRNA-uridine1911-1915-1917 -> 23S-rRNA-pseudouridine1911-1915-1917  (system)
   Genes: WP_034506858.1

89. 23S rRNA pseudouridine2604 synthase (RXN-11835), EC 5.4.99.21
   23S-rRNA-uridine2604 -> 23S-rRNA-pseudouridine2604  (system)
   Genes: WP_029436452.1

90. purine triphosphate:adenosylcobinamide phosphotransferase;adenosylcobinamide kinase (2.7.1.156-RXN), EC 2.7.1.156
   adenosylcobinamide + NTP -> adenosyl-cobinamide phosphate + H+ + NDP  (system)
   Genes: WP_005023837.1 or WP_029436220.1

91. barley leucine aminopeptidase;neutral leucine aminopeptidase;acidic-leucine aminopeptidase;cytosolic leucyl aminopeptidase;acidic leucine aminopeptidase (3.4.11.1-RXN), EC 3.4.11.9, 3.4.11.1
   Protein-With-N-Terminal-X-Pro + H2O -> Amino-Acids-20 + H+ + Protein-With-N-Terminal-Pro  (system)
   Genes: WP_029436816.1

92. pyrrolysyl-tRNA synthetase (6.1.1.26-RXN), EC 6.1.1.26
   ATP + L-pyrrolysine + PYL-tRNA -> AMP + Charged-PYL-tRNAs + diphosphate  (system)
   Genes: WP_029436770.1

93. O4-methylthymine-DNA methyltransferase;O-4-methylthymine-DNA methyltransferase (RXN-17824), EC 2.1.1.63
   CPD-19186 + PROT-CYS -> Protein-S-methyl-L-cysteine + a thymine in DNA  (system)
   Genes: WP_005025575.1 or WP_005026376.1

94. phenylalanyl-tRNAmdashprotein transferase (RXN-17848), EC 2.3.2.6
   Charged-PHE-tRNAs + (2S)-2,6-diammoniohexanoyl -> L-phenylalanyl-L-lysyl-Protein + PHE-tRNAs + H+  (system)
   Genes: WP_005030539.1

95. tRNA (cytidine-2'-O)-ribose methyltransferase (RXN-11860), EC 2.1.1.207
   Cytidine-34-tRNAs + S-Adenosyl-L-methionine -> 2-O-Methylcytidine-34-tRNAs + S-adenosyl-L-homocysteine + H+  (system)
   Genes: WP_029435854.1

96. peptidyl-tRNA hydrolase (AMINOCYL-TRNA-HYDROLASE-RXN), EC 3.1.1.29
   N-Substituted-Aminoacyl-tRNA + H2O -> N-Substituted-Amino-Acids + H+ + an uncharged tRNA  (system)
   Genes: WP_029436086.1

97. tRNA (guanine37-N1)-methyltransferase;tRNA m1G37 methyltransferase (RXN-12458), EC 2.1.1.228
   Guanine37-in-tRNA + S-Adenosyl-L-methionine -> S-adenosyl-L-homocysteine + H+ + an N1-methylguanine37 in tRNA  (system)
   Genes: WP_005029481.1

98. tRNA pseudouridine38-40 synthase (TRNA-PSEUDOURIDINE-SYNTHASE-I-RXN), EC 5.4.99.12
   a tRNA uridine38-40 -> a pseudouridine38-40 in tRNA  (system)
   Genes: WP_029436374.1

99. tRNA-dihydrouridine synthase;tRNA-dihydrouridine16 synthase (RXN0-1281)
   NADPH + H+ + a tRNA containing uridine -> NADP+ + a tRNA containing 5,6-dihydrouridine  (system)
   Genes: WP_005028378.1
   Evidence: PMID 11983710

100. Protein-L-isoaspartate(D-aspartate) O-methyltransferase;L-isoaspartate protein carboxylmethyltransferase (2.1.1.77-RXN), EC 2.1.1.77
   PROTEIN-L-BETA-ISOASPARTATES + S-Adenosyl-L-methionine -> S-adenosyl-L-homocysteine + PROTEIN-L-BETA-ISOSPARTATE-METHYL-ESTERS  (system)
   Genes: WP_016360834.1

101. DNA adenine methyltransferase (2.1.1.72-RXN), EC 2.1.1.72
   DNA with A-GO mismatch + S-Adenosyl-L-methionine -> S-adenosyl-L-homocysteine + DNA containing N6-methyladenine + H+  (system)
   Genes: WP_029435569.1

102. tRNA (Gm18) 2'-O-methyltransferase (2.1.1.34-RXN), EC 2.1.1.34
   S-Adenosyl-L-methionine + a guanosine18 in tRNA -> 2-O-Methylguanosine18 + S-adenosyl-L-homocysteine + H+  (system)
   Genes: WP_005027481.1

103. tRNA (adenine57-N1/adenine58-N1)-methyltransferase (RXN-12469), EC 2.1.1.219
   Adenine57-Adenine58-tRNAs + 2 S-Adenosyl-L-methionine -> 2 S-adenosyl-L-homocysteine + N1-MeAdenine57-MeAdenine58-tRNAs + 2 H+  (system)
   Genes: WP_005027486.1

104. tRNA (5-carboxymethylaminomethyluridine)-ribose methyltransferase (RXN-11865), EC 2.1.1.207
   5-carbo-me-ami-me-ur-34-tRNALeu + S-Adenosyl-L-methionine -> 5-CarboxyMeAmMe-2-O-MeU34-tRNALeu + S-adenosyl-L-homocysteine + H+  (system)
   Genes: WP_029435854.1

105. selenite ABC transporter;selenite  ABC transporter (TRANS-RXN0-479)
   ATP + H2O -> ADP + H+ + phosphate  (system)
   Genes: WP_029436722.1

106. D-aminoacyl-tRNA deacylase (RXN-15041), EC 3.1.1.96
   D-aminoacyl-tRNAs + H2O -> D-Amino-Acids + H+ + an uncharged tRNA  (system)
   Genes: WP_005026803.1

107. sulfate  ABC transporter;sulfate ABC transporter (ABC-70-RXN)
   ATP + H2O -> ADP + H+ + phosphate  (system)
   Genes: WP_029436722.1

108. transport of phosphate (ABC-27-RXN), EC 7.3.2.1
   ATP + H2O -> ADP + H+ + phosphate  (system)
   Genes: WP_005026004.1 or WP_005026011.1 or WP_029435829.1

109. lipid II flippase (TRANS-RXN0-286)
   ->
   Genes: WP_029436065.1

110. Transport of L-Ala-D-Glu-meso-A2pm (TRANS-RXN0-268)
   ATP + H2O -> ADP + H+ + phosphate  (system)
   Genes: WP_005024079.1 or WP_009368832.1 or WP_029434373.1 or WP_029434503.1 or WP_029437064.1

111. tRNA cytosine32 2-sulfurtransferase (TRNA-S-TRANSFERASE-RXN)
   ATP + 16S rRNA cytosine + C15812 + H+ + 2 Reduced-ferredoxins -> 2-Thiocytosine-32-In-tRNAs + AMP + -Cys- + 2 Oxidized-ferredoxins + diphosphate  (system)
   Genes: WP_005028219.1

112. S-sulfanyl-[cysteine desulfurase]:[acceptor protein cysteine] sulfurtransferase;[cysteine desulfurase]-S-sulfanylcysteine:[acceptor protein]-cysteine sulfurtransferase (RXN-12587)
   C15812 + Unsulfurated-Sulfur-Acceptors <-> -Cys- + S-sulfanyl-[sulfur acceptor]  (system)
   Genes: WP_029434927.1
   Evidence: PMID 12714048

113. protein methylthiotransferase (RXN0-6366), EC 2.8.4.4
   A(H2) + Asp(-) + 2 S-Adenosyl-L-methionine + S-sulfanyl-[sulfur acceptor] -> S-adenosyl-L-homocysteine + an oxidized electron carrier + 5'-deoxyadenosine + L-methionine + 2 H+ + 3-(methylsulfanyl)-L-aspartate residue + Unsulfurated-Sulfur-Acceptors  (system)
   Genes: WP_029436928.1

114. glucose dehydrogenase (RXN-11334), EC 1.1.99.35
   an oxidized electron carrier + D-Glucose <-> A(H2) + D-glucono-1,5-lactone  (system)
   Genes: WP_029434535.1

115. hydroxylamine reductase (HYDROXYLAMINE-REDUCTASE-RXN), EC 1.7.99.1
   A(H2) + hydroxylamine + H+ -> ammonium + an oxidized electron carrier + H2O  (system)
   Genes: WP_029436206.1

116. isopentenyl-adenosine tRNA methylthiolase (RXN0-5063), EC 2.8.4.3
   2-methylthio-N-dimethylallyladenosine37 in tRNA + A(H2) + 2 S-Adenosyl-L-methionine + S-sulfanyl-[sulfur acceptor] -> S-adenosyl-L-homocysteine + an oxidized electron carrier + 5'-deoxyadenosine + 2-methylsulfanyl-N6-dimethylallyladenosine37 in tRNA + L-methionine + 2 H+ + Unsulfurated-Sulfur-Acceptors  (system)
   Genes: WP_029435751.1 or WP_029436745.1

117. cysteine desulfurtrase;cysteine desulfurase;L-cysteine desulfurase (RXN-12588), EC 2.8.1.7
   L-cysteine + Unsulfurated-Sulfur-Acceptors -> L-alanine + S-sulfanyl-[sulfur acceptor]  (system)
   Genes: WP_029434927.1

118. urocanate reductase (RXN-14236), EC 1.3.99.33
   A(H2) + urocanate -> an oxidized electron carrier + 3-(1H-imidazol-4-yl)propanoate  (system)
   Genes: WP_029434773.1
   Evidence: PMID 23078170

119. n-hexane efflux pump (TRANS-RXN-355)
   ->
   Genes: WP_005025233.1 or WP_029434534.1 or WP_029436683.1 or WP_029436684.1 or WP_029437041.1 or WP_029437060.1

120. 10-formyltetrahydrofolate:L-methionyl-tRNAfMet N-formyltransferase (METHIONYL-TRNA-FORMYLTRANSFERASE-RXN), EC 2.1.2.9
   FORMYL-THF-GLU-N + L-methionyl-tRNA(fMet) -> N-formyl-L-methionyl-tRNA(fMet) + H+ + H4PteGlun  (system)
   Genes: WP_005028375.1

121. phenylalanyl-tRNAmdashprotein transferase (RXN-17847), EC 2.3.2.6
   Charged-PHE-tRNAs + (2S)-5-{[amino(iminio)methyl]amino}-2-ammoniopentanoyl -> L-phenylalanyl-L-arginyl-Protein + PHE-tRNAs + H+  (system)
   Genes: WP_005030539.1

122. tRNAIle-lysidine synthetase (RXN-1961), EC 6.3.4.19
   ATP + 16S rRNA cytosine + L-lysine -> AMP + Lysidine-tRNA-Ile2 + diphosphate + 2 H+  (system)
   Genes: WP_034507327.1

123. transport of glutathione (RXN0-11)
   ATP + H2O -> ADP + H+ + phosphate  (system)
   Genes: gsiC or WCP94_RS14920 or WP_029434358.1 or WP_029434501.1 or WP_029434833.1 or WP_029435057.1 or WP_029435058.1 or WP_029435059.1

124. murein transpeptidase;peptidoglycan DD transpeptidase (RXN-11302), EC 3.4.16.4
   2 a peptidoglycan dimer (meso-diaminopimelate containing) -> a peptidoglycan with D,D cross-links (meso-diaminopimelate containing) + D-alanine  (system)
   Genes: WP_005025955.1 or WP_005028808.1
   Evidence: PMID 11555614

125. transport of succinate;succinate:H+ symporter;succinate transporter (TRANS-RXN-121)
   <->
   Genes: WP_029436258.1 or WP_029436979.1

126. peptidoglycan-N-acetylglucosamine deacetylase (RXN-11290), EC 3.5.1.104
   Peptidoglycans + H2O -> acetate + Deacetylated-Peptidoglycan  (system)
   Genes: WP_029435174.1

127. tRNA adenosine34 deaminase (RXN0-1081)
   H+ + H2O + [tRNAArg2]-adenosine34 -> ammonium + Hypoxanthine-37-In-tRNA-Alanines  (system)
   Genes: WP_034505755.1

128. Zn2+ ABC transporter (ABC-63-RXN)
   ATP + H2O -> ADP + H+ + phosphate  (system)
   Genes: WP_005025745.1 or WP_029436054.1

129. Autoinducer-2 ABC transporter (TRANS-RXN0-454)
   ATP + H2O -> ADP + H+ + phosphate  (system)
   Genes: WP_029434700.1

130. putrescine/spermidine ABC transporter (ABC-24-RXN)
   ATP + H2O -> ADP + H+ + phosphate  (system)
   Genes: WP_005027979.1 or WP_005027980.1 or WP_005027981.1 or WP_029436774.1

131. 16S rRNA m5C1407 methyltransferase (RXN-11593), EC 2.1.1.178
   16S-rRNA-cytosine1407 + S-Adenosyl-L-methionine -> 16S-rRNA-5-O-methylcytosine1407 + S-adenosyl-L-homocysteine + H+  (system)
   Genes: WP_029436666.1

132. levodione reductase (RXN-19806)
   levodione + NADH + H+ -> (4R,6R)-actinol + NAD+  (system)
   Genes: WP_029434778.1

133. 16S rRNA 2'-O-ribose C1402 methyltransferase (RXN-11637), EC 2.1.1.198
   16S rRNA cytosine + S-Adenosyl-L-methionine -> 16S-rRNA-2-O-methylcytidine1402 + S-adenosyl-L-homocysteine + H+  (system)
   Genes: WP_005029487.1

134. tRNA m2A37 methyltransferase (RXN0-7007)
   2 Reduced-2Fe-2S-Ferredoxins + 2 S-Adenosyl-L-methionine + 16S -rRNA adenine -> S-adenosyl-L-homocysteine + 5'-deoxyadenosine + L-methionine + 2 Oxidized-2Fe-2S-Ferredoxins + 2-O-methyladenosine1067 in 23S rRNA  (system)
   Genes: WP_016360613.1